One subsystem of AGORA2 Salmonella enterica subsp enterica serovar Newport str CVM 21539, a genome-scale metabolic model of Salmonella enterica subsp enterica serovar Newport str CVM 21539, version 2.01: 16 reactions and 37 genes.

1. S Propane 1 2 diol dehydratase, EC 4.2.1.28
   (S)-propane-1,2-diol → H2O + Propanal  (cytosol)
   Genes: (WP_001256896.1 or SEEN539_RS40405) or (WP_001090606.1 or SEEN539_RS40395) or (WP_000405052.1 or SEEN539_RS40400)

2. 2-Hydroxybutyrate:NAD+ Oxidoreductase, EC 1.1.1.27
   2-Hydroxybutyrate + NAD+ ⇌ 2-Oxobutanoate + H+ + NADH  (cytosol)
   Genes: SEEN539_RS30710

3. 2-Oxobutanoate formate lyase, EC 2.3.1.54
   2-Oxobutanoate + CoA → Formate + Propanoyl-CoA  (cytosol)
   Genes: (SEEN539_RS24650 or SEEN539_RS35710 or SEEN539_RS26310 or SEEN539_RS26750) or SEEN539_RS35710

4. 2-Methylcitrate Synthase, EC 2.3.3.5
   H2O + Oxaloacetate + Propanoyl-CoA → 2-methylcitrate(3-) + CoA + H+  (cytosol)
   Genes: (SEEN539_RS39010 or WP_000132744.1) or SEEN539_RS34515

5. 2-methylcitrate dehydratase, EC 4.2.1.79
   2-methylcitrate(3-) → (Z)-but-2-ene-1,2,3-tricarboxylate + H2O  (cytosol)
   Genes: SEEN539_RS39005 or WP_000107079.1

6. 2-methylisocitrate dehydratase, EC 4.2.1.99
   (Z)-but-2-ene-1,2,3-tricarboxylate + H2O → (2S,3R)-3-hydroxybutane-1,2,3-tricarboxylate  (cytosol)

7. methylisocitrate lyase, EC 4.1.3.30
   (2S,3R)-3-hydroxybutane-1,2,3-tricarboxylate ⇌ Pyruvate + Succinate  (cytosol)
   Genes: WP_000052225.1 or SEEN539_RS39015

8. Malonyl CoA pyruvate carboxytransferase
   Malonyl-CoA + Pyruvate ⇌ Acetyl-CoA + Oxaloacetate  (cytosol)
   Genes: SEEN539_RS32820

9. S 2 Methyl 3 oxopropanoyl CoA pyruvate carboxyltransferase
   (S)-methylmalonyl-CoA(5-) + Pyruvate ⇌ Oxaloacetate + Propanoyl-CoA  (cytosol)
   Genes: SEEN539_RS32820

10. Phosphate acetyltransferase, EC 2.3.1.8
   phosphate + Propanoyl-CoA → CoA + Propanoyl phosphate  (cytosol)
   Genes: SEEN539_RS29670 or WP_000582925.1 or WP_000086692.1

11. Propionate kinase, EC 2.7.2.1
   ADP + Propanoyl phosphate ⇌ ATP + Propionate  (cytosol)
   Genes: (SEEN539_RS35705 or SEEN539_RS29675 or WP_000095689.1 or WP_000120657.1) or SEEN539_RS35705 or SEEN539_RS40320 or SEEN539_RS35705

12. Acetate Coenzyme A Ligase (ADP-Forming), EC 6.2.1.13
   ATP + CoA + Propionate → ADP + phosphate + Propanoyl-CoA  (cytosol)
   Genes: (WP_000010224.1 or SEEN539_RS39000) and (WP_000083877.1 or SEEN539_RS34065)

13. Acetyl Coenzyme A Synthase (Propionate), EC 6.2.1.17
   ATP + CoA + Propionate → AMP + Propanoyl-CoA + Diphosphate  (cytosol)
   Genes: SEEN539_RS39000 or WP_000010224.1

14. 3-Hydroxypropionate Dehydrogenase, EC 1.1.1.59
   3-hydroxypropionate + NAD+ ⇌ H+ + 3-oxopropanoate + NADH  (cytosol)
   Genes: SEEN539_RS42075

15. 3-Oxopropanoate:NADP+ oxidoreductase (decarboxylating, CoA-acetylating)
   CoA + 3-oxopropanoate + NADP+ ⇌ H+ + Malonyl-CoA + NADPH  (cytosol)
   Genes: WP_001289138.1 or WP_000799940.1 or SEEN539_RS25205

16. Acetoacetyl Coenzyme A:Acetate Coa-Transferase, EC 6.2.1.16
   Acetoacetate + ATP + CoA → Acetoacetyl-CoA + AMP + Diphosphate  (cytosol)
   Genes: unknown gene and (WP_001532413.1 or SEEN539_RS41650)

Subsystem: Propanoate metabolism